Methionine metabolism in Saccharomyces cerevisiae
Subsystem of Lahtvee2016 - Automatically generated model for S. cerevisiae - temp38_3 (BioModels MODEL1511100030), a genome-scale metabolic model of Saccharomyces cerevisiae. It holds 4 reactions.

- O-acetyl-L-homoserine + H2S => acetate + homocysteine in the cytosol. O-acetylserine sulfhydrylase (EC 2.5.1.47), no gene assigned.
- 5-methyltetrahydrofolate + homocysteine => tetrahydrofolate + L-methionine in the cytosol. Methionine synthase (EC 2.1.1.13), no gene assigned.
- ATP + L-methionine + H2O => S-adenosyl-L-methionine + phosphate + diphosphate in the cytosol. S-adenosylmethionine synthetase 1 (EC 2.5.1.6), no gene assigned.
- S-adenosyl-L-homocysteine + H2O => adenosine + homocysteine in the cytosol. Adenosylhomocysteinase (EC 3.3.1.1), no gene assigned.